Generated by homology with MetaCyc database (JunGeng/Microbiota-D3): gluconeogenesis III
Organism: Pseudocoprococcus catus
7 reactions and 9 genes.

- beta-D-fructose 1,6-bisphosphate <-> glycerone phosphate + D-glyceraldehyde 3-phosphate in the system. fructose-bisphosphate aldolase;fructose-1,6-bisphosphate aldolase;D-fructose-1,6-bisphosphate D-glyceraldehyde-3-phosphate-lyase (glycerone-phosphate-forming);fructose bisphosphate aldolase;D-fructose 1,6-bisphosphate aldolase (EC 4.1.2.13), encoded by WP_015513643.1. Rhea 14732; KEGG R01068.
- D-glyceraldehyde 3-phosphate <-> glycerone phosphate in the system. triose phosphate isomerase;D-glyceraldehyde-3-phosphate aldose-ketose-isomerase;triosephosphate isomerase;triose-phosphate isomerase (EC 5.3.1.1), encoded by WP_015514170.1 or WP_117526842.1. Rhea 18588; KEGG R01015.
- D-glyceraldehyde 3-phosphate + NAD+ + phosphate <-> 3-phospho-D-glyceroyl-phosphate + NADH + H+ in the system. glyceraldehyde-3-phosphate dehydrogenase;NAD-dependent glyceraldehyde-3-phosphate dehydrogenase;NAD+-dependent glyceraldehyde-3-phosphate dehydrogenase;glyceraldehyde 3-phosphate dehydrogenase (EC 1.2.1.12), encoded by WP_015514169.1. Rhea 10303; KEGG R01061.
- ATP + 3-phospho-D-glycerate <-> ADP + 3-phospho-D-glyceroyl-phosphate in the system. phosphoglycerate kinase;3-phosphoglycerate kinase (EC 2.7.2.3), encoded by WP_015514170.1. Rhea 14804; KEGG R01512.
- 2-phospho-D-glycerate <-> phosphoenolpyruvate + H2O in the system. enolase;phosphoglycerate enolase;phosphopyruvate hydratase (EC 4.2.1.11), encoded by WP_117527560.1. Rhea 10167; KEGG R00658.
- ATP + hydrogencarbonate + pyruvate -> ADP + oxaloacetate + H+ + phosphate in the system. pyruvate carboxylase (EC 6.4.1.1), encoded by WP_015514149.1 or WP_015514641.1. Rhea 20845; KEGG R00344.
- D-glucose-6-phosphate <-> beta-D-fructofuranose 6-phosphate in the system. phosphohexose isomerase;phosphoglucose isomerase;glucose-6-phosphate isomerase;Glucose-6-phosphate isomerase;glucose 6-phosphate isomerase (EC 5.3.1.9), encoded by WP_117527341.1 or WP_117528240.1. Rhea 11819; KEGG R00771.

Genes: WP_015514169.1, WP_015513643.1, WP_117527560.1, WP_015514170.1, WP_117526842.1, WP_015514149.1, WP_015514641.1, WP_117527341.1, WP_117528240.1